Lysine biosynthesis in an organism or community that the file does not name
Subsystem of outputB (diCenzo-GC/Tn-Core), a genome-scale metabolic model of an organism or community that the file does not name. It holds 8 reactions and 7 genes.
The model file names no subsystems; reactions are grouped by the subsystem or pathway that their identifiers have in BiGG, VMH, KEGG or MetaCyc, so a group may be only a fragment of its pathway.

1. Succinyl-CoA:2,3,4,5-tetrahydropyridine-2,6-dicarboxylate (rxn03031_c0), EC 2.3.1.117
   H2O + Succinyl-CoA + tetrahydrodipicolinate <=> CoA + N-Succinyl-L-2-amino-6-oxopimelate  (cytosol)
   Genes: smc01732

2. N-Succinyl-L-2,6-diaminoheptanedioate:2-ocoglytarate (rxn03087_c0), EC 2.6.1.17
   L-Glutamate + N-Succinyl-L-2-amino-6-oxopimelate => 2-Oxoglutarate + N-Succinyl-L-2,6-diaminopimelate  (cytosol)
   Genes: unknown gene

3. N-Succinyl-LL-2,6-diaminoheptanedioate amidohydrolase (rxn01973_c0), EC 3.5.1.18
   H2O + N-Succinyl-L-2,6-diaminopimelate <=> Succinate + LL-2,6-Diaminopimelate  (cytosol)
   Genes: smc01096

4. LL-2,6-Diaminoheptanedioate 2-epimerase (rxn01974_c0), EC 5.1.1.7
   LL-2,6-Diaminopimelate <=> meso-2,6-Diaminopimelate  (cytosol)
   Genes: smc03856

5. UDP-N-acetylmuramoyl-L-alanyl-D-glutamate:meso-2,6- (rxn02011_c0), EC 6.3.2.13
   ATP + meso-2,6-Diaminopimelate + UDP-N-acetylmuramoyl-L-alanyl-D-glutamate => H+ + ADP + Phosphate + UDP-N-acetylmuramoyl-L-alanyl-D-gamma-glutamyl-meso-2-6-diaminopimelate  (cytosol)
   Genes: smc01861

6. UDP-N-acetylmuramoyl-L-alanyl-D-glutamyl-meso-2,6- (rxn03164_c0), EC 6.3.2.10, 6.3.2.15
   ATP + UDP-N-acetylmuramoyl-L-alanyl-D-gamma-glutamyl-meso-2-6-diaminopimelate + Ala-Ala => H+ + ADP + Phosphate + UDP-N-acetylmuramoyl-L-alanyl-D-glutamyl-6-carboxy-L-lysyl-D-alanyl- D-alanine  (cytosol)
   Genes: smc01862

7. meso-2,6-Diaminoheptanedioate carboxy-lyase (rxn00313_c0), EC 4.1.1.20
   H+ + meso-2,6-Diaminopimelate => CO2 + L-Lysine  (cytosol)
   Genes: smc00723

8. 2,3,4,5-Tetrahydrodipicolinate:NADP+ oxidoreductase (rxn02929_c0), EC 1.3.1.26
   NADP + tetrahydrodipicolinate <=> H+ + NADPH + Dihydrodipicolinate  (cytosol)
   Genes: smc02837

Genes: smc01862, smc03856, smc01096, smc01861, smc00723, smc01732, smc02837